EMBL GEMs Enterococcus dispar ATCC 51266: Histidine metabolism
Organism: Enterococcus dispar ATCC 51266
9 reactions and 9 genes.
The model file names no subsystems; reactions are grouped by the subsystem or pathway that their identifiers have in BiGG, VMH, KEGG or MetaCyc, so a group may be only a fragment of its pathway.

reaction | equation | compartment | EC | gene rule | PMID
1-(5-phosphoribosyl)-5-[(5-phosphoribosylamino)methylideneamino)imidazole-4-carboxamide isomerase | 1-(5-Phosphoribosyl)-5-[(5-phosphoribosylamino)methylideneamino]imidazole-4-carboxamide ⇌ 5-[(5-phospho-1-deoxyribulos-1-ylamino)methylideneamino]-1-(5-phosphoribosyl)imidazole-4-carboxamide | cytosol | 5.3.1.16 | hisA | -
Imidazole-glycerol-3-phosphate synthase | L-Glutamine + 5-[(5-phospho-1-deoxyribulos-1-ylamino)methylideneamino]-1-(5-phosphoribosyl)imidazole-4-carboxamide → 5-Amino-1-(5-Phospho-D-ribosyl)imidazole-4-carboxamide + D-erythro-1-(Imidazol-4-yl)glycerol 3-phosphate + L-Glutamate + H+ | cytosol | 4.1.3.- | hisH and hisF | -
Imidazoleglycerol-phosphate dehydratase | D-erythro-1-(Imidazol-4-yl)glycerol 3-phosphate → H2O + 3-(Imidazol-4-yl)-2-oxopropyl phosphate | cytosol | 4.2.1.19 | hisB | -
Histidinol-phosphate transaminase | L-Glutamate + 3-(Imidazol-4-yl)-2-oxopropyl phosphate → 2-Oxoglutarate + L-Histidinol phosphate | cytosol | 2.6.1.9 | hisC | -
Histidinol-phosphatase | H2O + L-Histidinol phosphate → L-Histidinol + Phosphate | cytosol | 3.1.3.15 | - | -
Histidinol dehydrogenase | H2O + L-Histidinol + 2 NAD+ → 3 H+ + L-Histidine + 2 NADH | cytosol | 1.1.1.23 | hisD | -
Phosphoribosylpyrophosphate synthetase | ATP + Alpha-D-Ribose 5-phosphate ⇌ AMP + H+ + 5-Phospho-alpha-D-ribose 1-diphosphate | cytosol | 2.7.6.1 | RK01_RS09620 | -
ATP phosphoribosyltransferase | ATP + 5-Phospho-alpha-D-ribose 1-diphosphate → Diphosphate + 1-(5-Phosphoribosyl)-ATP | cytosol | 2.4.2.17 | hisG | -
Phosphoribosyl-ATP pyrophosphatase | H2O + 1-(5-Phosphoribosyl)-ATP → H+ + Diphosphate + 1-(5-Phosphoribosyl)-AMP | cytosol | 3.6.1.31 | hisIE | -